One subsystem of Gilliamella_apicola_wkB1GF (mSoraya/microbial_interactions), a genome-scale metabolic model of Gilliamella apicola: 102 reactions and 31 genes.
The model file names no subsystems; reactions are grouped by the subsystem or pathway that their identifiers have in BiGG, VMH, KEGG or MetaCyc, so a group may be only a fragment of its pathway.

1. 3-oxoacyl-[acyl-carrier-protein] reductase (n-C4:0), EC 1.1.1.100
   Acetoacetyl-ACP + H+ + NADPH ⇌ (3R)-3-Hydroxyacyl-[acyl-carrier protein] + NADP+  (cytosol)
   Genes: GAPWK_RS06240 or GAPWK_RS11185 or fabG

2. 3-hydroxyacyl-[acyl-carrier-protein] dehydratase (n-C4:0), EC 4.2.1.58
   (3R)-3-Hydroxyacyl-[acyl-carrier protein] → But-2-enoyl-[acyl-carrier protein] + H2O  (cytosol)
   Genes: fabA or fabZ

3. Enoyl-[acyl-carrier-protein] reductase (NADH) (n-C4:0), EC 2.3.1.-
   But-2-enoyl-[acyl-carrier protein] + H+ + NADH → Butyryl-ACP (n-C4:0ACP) + NAD+  (cytosol)
   Genes: fabI

4. 3-oxoacyl-[acyl-carrier-protein] synthase (n-C6:0), EC 2.3.1.86
   Butyryl-ACP (n-C4:0ACP) + H+ + Malonyl-[acyl-carrier protein] → 3-Oxohexanoyl-[acyl-carrier protein] + Acyl carrier protein + CO2  (cytosol)
   Genes: fabB or fabF

5. 3-oxoacyl-[acyl-carrier-protein] reductase (n-C6:0), EC 2.3.1.86
   3-Oxohexanoyl-[acyl-carrier protein] + H+ + NADPH ⇌ (R)-3-Hydroxyhexanoyl-[acyl-carrier protein] + NADP+  (cytosol)
   Genes: GAPWK_RS06240 or GAPWK_RS11185 or fabG

6. 3-hydroxyacyl-[acyl-carrier-protein] dehydratase (n-C6:0), EC 4.2.1.59
   (R)-3-Hydroxyhexanoyl-[acyl-carrier protein] → H2O + Trans-Hex-2-enoyl-[acyl-carrier protein]  (cytosol)
   Genes: fabA or fabZ

7. Enoyl-[acyl-carrier-protein] reductase (NADH) (n-C6:0), EC 2.3.1.-
   H+ + NADH + Trans-Hex-2-enoyl-[acyl-carrier protein] → Hexanoyl-ACP (n-C6:0ACP) + NAD+  (cytosol)
   Genes: fabI

8. 3-oxoacyl-[acyl-carrier-protein] synthase (n-C8:0), EC 2.3.1.86
   H+ + Hexanoyl-ACP (n-C6:0ACP) + Malonyl-[acyl-carrier protein] → 3-Oxooctanoyl-[acyl-carrier protein] + Acyl carrier protein + CO2  (cytosol)
   Genes: fabB or fabF

9. 3-oxoacyl-[acyl-carrier-protein] reductase (n-C8:0), EC 2.3.1.86
   3-Oxooctanoyl-[acyl-carrier protein] + H+ + NADPH ⇌ (R)-3-Hydroxyoctanoyl-[acyl-carrier protein] + NADP+  (cytosol)
   Genes: GAPWK_RS06240 or GAPWK_RS11185 or fabG

10. 3-hydroxyacyl-[acyl-carrier-protein] dehydratase (n-C8:0), EC 4.2.1.59
   (R)-3-Hydroxyoctanoyl-[acyl-carrier protein] → H2O + Trans-Oct-2-enoyl-[acyl-carrier protein]  (cytosol)
   Genes: fabA or fabZ

11. Enoyl-[acyl-carrier-protein] reductase (NADH) (n-C8:0), EC 2.3.1.-
   H+ + NADH + Trans-Oct-2-enoyl-[acyl-carrier protein] → NAD+ + Octanoyl-ACP (n-C8:0ACP)  (cytosol)
   Genes: fabI

12. 3-oxoacyl-[acyl-carrier-protein] synthase (n-C10:0), EC 2.3.1.86
   H+ + Malonyl-[acyl-carrier protein] + Octanoyl-ACP (n-C8:0ACP) → 3-Oxodecanoyl-[acyl-carrier protein] + Acyl carrier protein + CO2  (cytosol)
   Genes: fabB or fabF

13. 3-oxoacyl-[acyl-carrier-protein] reductase (n-C10:0), EC 2.3.1.86
   3-Oxodecanoyl-[acyl-carrier protein] + H+ + NADPH ⇌ (R)-3-Hydroxydecanoyl-[acyl-carrier protein] + NADP+  (cytosol)
   Genes: GAPWK_RS06240 or GAPWK_RS11185 or fabG

14. 3-hydroxyacyl-[acyl-carrier-protein] dehydratase (n-C10:0), EC 4.2.1.59
   (R)-3-Hydroxydecanoyl-[acyl-carrier protein] → H2O + Trans-Dec-2-enoyl-[acyl-carrier protein]  (cytosol)
   Genes: fabA or fabZ

15. Enoyl-[acyl-carrier-protein] reductase (NADH) (n-C10:0), EC 2.3.1.-
   H+ + NADH + Trans-Dec-2-enoyl-[acyl-carrier protein] → Decanoyl-ACP (n-C10:0ACP) + NAD+  (cytosol)
   Genes: fabI

16. 3-oxoacyl-[acyl-carrier-protein] synthase (n-C12:0), EC 2.3.1.86
   Decanoyl-ACP (n-C10:0ACP) + H+ + Malonyl-[acyl-carrier protein] → 3-Oxododecanoyl-[acyl-carrier protein] + Acyl carrier protein + CO2  (cytosol)
   Genes: fabB or fabF

17. 3-oxoacyl-[acyl-carrier-protein] reductase (n-C12:0), EC 2.3.1.86
   3-Oxododecanoyl-[acyl-carrier protein] + H+ + NADPH ⇌ (R)-3-Hydroxydodecanoyl-[acyl-carrier protein] + NADP+  (cytosol)
   Genes: GAPWK_RS06240 or GAPWK_RS11185 or fabG

18. 3-hydroxyacyl-[acyl-carrier-protein] dehydratase (n-C12:0), EC 4.2.1.59
   (R)-3-Hydroxydodecanoyl-[acyl-carrier protein] → H2O + Trans-Dodec-2-enoyl-[acyl-carrier protein]  (cytosol)
   Genes: fabA or fabZ

19. Enoyl-[acyl-carrier-protein] reductase (NADH) (n-C12:0), EC 2.3.1.-
   H+ + NADH + Trans-Dodec-2-enoyl-[acyl-carrier protein] → Dodecanoyl-ACP (n-C12:0ACP) + NAD+  (cytosol)
   Genes: fabI

20. 3-oxoacyl-[acyl-carrier-protein] synthase (n-C14:0), EC 2.3.1.86
   Dodecanoyl-ACP (n-C12:0ACP) + H+ + Malonyl-[acyl-carrier protein] → 3-Oxotetradecanoyl-[acyl-carrier protein] + Acyl carrier protein + CO2  (cytosol)
   Genes: fabB or fabF

21. 3-oxoacyl-[acyl-carrier-protein] reductase (n-C14:0), EC 2.3.1.86
   3-Oxotetradecanoyl-[acyl-carrier protein] + H+ + NADPH ⇌ (R)-3-Hydroxytetradecanoyl-[acyl-carrier protein] + NADP+  (cytosol)
   Genes: GAPWK_RS06240 or GAPWK_RS11185 or fabG

22. 3-hydroxyacyl-[acyl-carrier-protein] dehydratase (n-C14:0), EC 4.2.1.59
   (R)-3-Hydroxytetradecanoyl-[acyl-carrier protein] → H2O + Trans-Tetradec-2-enoyl-[acyl-carrier protein]  (cytosol)
   Genes: fabA or fabZ

23. Enoyl-[acyl-carrier-protein] reductase (NADH) (n-C14:0), EC 2.3.1.-
   H+ + NADH + Trans-Tetradec-2-enoyl-[acyl-carrier protein] → Myristoyl-ACP (n-C14:0ACP) + NAD+  (cytosol)
   Genes: fabI

24. 3-oxoacyl-[acyl-carrier-protein] synthase (n-C16:0), EC 2.3.1.86
   H+ + Malonyl-[acyl-carrier protein] + Myristoyl-ACP (n-C14:0ACP) → 3-Oxohexadecanoyl-[acyl-carrier protein] + Acyl carrier protein + CO2  (cytosol)
   Genes: fabB or fabF

25. 3-oxoacyl-[acyl-carrier-protein] reductase (n-C16:0), EC 2.3.1.86
   3-Oxohexadecanoyl-[acyl-carrier protein] + H+ + NADPH ⇌ R-3-hydroxypalmitoyl-[acyl-carrier protein] + NADP+  (cytosol)
   Genes: GAPWK_RS06240 or GAPWK_RS11185 or fabG

26. 3-hydroxyacyl-[acyl-carrier-protein] dehydratase (n-C16:0), EC 4.2.1.59
   R-3-hydroxypalmitoyl-[acyl-carrier protein] → H2O + Trans-Hexadec-2-enoyl-[acyl-carrier protein]  (cytosol)
   Genes: fabA or fabZ

27. Enoyl-[acyl-carrier-protein] reductase (NADH) (n-C16:0), EC 1.3.1.9
   H+ + NADH + Trans-Hexadec-2-enoyl-[acyl-carrier protein] → NAD+ + Palmitoyl-ACP (n-C16:0ACP)  (cytosol)
   Genes: fabI

28. 3-oxoacyl-[acyl-carrier-protein] synthase (n-C18:0), EC 2.3.1.41
   H+ + Malonyl-[acyl-carrier protein] + Palmitoyl-ACP (n-C16:0ACP) → 3-Oxooctadecanoyl-[acyl-carrier protein] + Acyl carrier protein + CO2  (cytosol)
   Genes: fabB or fabF

29. 3-oxoacyl-[acyl-carrier-protein] reductase (n-C18:0), EC 1.1.1.100
   3-Oxooctadecanoyl-[acyl-carrier protein] + H+ + NADPH ⇌ (R)-3-Hydroxyoctadecanoyl-[acyl-carrier protein] + NADP+  (cytosol)
   Genes: GAPWK_RS06240 or GAPWK_RS11185 or fabG

30. 3-hydroxyacyl-[acyl-carrier-protein] dehydratase (n-C18:0), EC 4.2.1.61
   (R)-3-Hydroxyoctadecanoyl-[acyl-carrier protein] → H2O + Trans-octadec-2-enoyl-[acyl-carrier protein]  (cytosol)
   Genes: fabA or fabZ

31. Enoyl-[acyl-carrier-protein] reductase (NADH) (n-C18:0), EC 1.3.1.9
   H+ + NADH + Trans-octadec-2-enoyl-[acyl-carrier protein] → NAD+ + Octadecanoyl-ACP (n-C18:0ACP)  (cytosol)
   Genes: fabI

32. Enoyl-[acyl-carrier-protein] reductase (NADPH) (n-C18:0), EC 1.3.1.10
   H+ + NADPH + Trans-octadec-2-enoyl-[acyl-carrier protein] → NADP+ + Octadecanoyl-ACP (n-C18:0ACP)  (cytosol)
   Genes: fabI

33. Acyl-[acyl-carrier-protein] synthetase (n-C14:0), EC 6.2.1.20
   Acyl carrier protein + ATP + Tetradecanoate (n-C14:0) → AMP + Myristoyl-ACP (n-C14:0ACP) + Diphosphate  (cytosol)
   Genes: aas or (acpP and aas)

34. Fatty-acyl-ACP hydrolase, EC 3.1.2.14
   H2O + Myristoyl-ACP (n-C14:0ACP) → Acyl carrier protein + H+ + Tetradecanoate (n-C14:0)  (cytosol)
   Genes: GAPWK_RS04605

35. Acyl-[acyl-carrier-protein] synthetase  (n-C14:1), EC 6.2.1.20
   Acyl carrier protein + ATP + Tetradecenoate (n-C14:1) → AMP + Diphosphate + Cis-tetradec-7-enoyl-[acyl-carrier protein] (n-C14:1)  (cytosol)
   Genes: aas or (acpP and aas)

36. 3-oxoacyl-[acyl-carrier-protein] synthase (n-C16:1), EC 2.3.1.41
   H+ + Malonyl-[acyl-carrier protein] + Cis-tetradec-7-enoyl-[acyl-carrier protein] (n-C14:1) → 3-oxo-cis-palm-9-eoyl-[acyl-carrier protein] + Acyl carrier protein + CO2  (cytosol)
   Genes: fabB

37. 3-oxoacyl-[acyl-carrier-protein] reductase (n-C16:1), EC 1.1.1.100
   3-oxo-cis-palm-9-eoyl-[acyl-carrier protein] + H+ + NADPH → (R)-3-hydroxy-cis-palm-9-eoyl-[acyl-carrier protein] + NADP+  (cytosol)
   Genes: GAPWK_RS06240 or GAPWK_RS11185 or fabG

38. 3-hydroxyacyl-[acyl-carrier-protein] dehydratase (n-C16:1), EC 4.2.1.61
   (R)-3-hydroxy-cis-palm-9-eoyl-[acyl-carrier protein] → H2O + Trans-3-cis-9-palmitoleoyl-[acyl-carrier protein]  (cytosol)
   Genes: fabA or fabZ

39. Enoyl-[acyl-carrier-protein] reductase (NADH) (n-C16:1), EC 1.3.1.9
   H+ + NADH + Trans-3-cis-9-palmitoleoyl-[acyl-carrier protein] → Cis-hexadec-9-enoyl-[acyl-carrier protein] (n-C16:1) + NAD+  (cytosol)
   Genes: fabI

40. 3-oxoacyl-[acyl-carrier-protein] synthase (n-C18:1), EC 2.3.1.179
   H+ + Cis-hexadec-9-enoyl-[acyl-carrier protein] (n-C16:1) + Malonyl-[acyl-carrier protein] → 3-oxo-cis-vacc-11-enoyl-[acyl-carrier protein] + Acyl carrier protein + CO2  (cytosol)
   Genes: fabF

41. 3-oxoacyl-[acyl-carrier-protein] reductase (n-C18:1), EC 1.1.1.100
   3-oxo-cis-vacc-11-enoyl-[acyl-carrier protein] + H+ + NADPH → (R)-3-hydroxy-cis-vacc-11-enoyl-[acyl-carrier protein] + NADP+  (cytosol)
   Genes: GAPWK_RS06240 or GAPWK_RS11185 or fabG

42. 3-hydroxyacyl-[acyl-carrier-protein] dehydratase (n-C18:1), EC 4.2.1.61
   (R)-3-hydroxy-cis-vacc-11-enoyl-[acyl-carrier protein] → H2O + Trans-3-cis-11-vacceoyl-[acyl-carrier protein]  (cytosol)
   Genes: fabA or fabZ

43. Enoyl-[acyl-carrier-protein] reductase (NADH) (n-C18:1), EC 1.3.1.9
   H+ + NADH + Trans-3-cis-11-vacceoyl-[acyl-carrier protein] → NAD+ + Cis-octadec-11-enoyl-[acyl-carrier protein] (n-C18:1)  (cytosol)
   Genes: fabI

44. Enoyl-[acyl-carrier-protein] reductase (NADPH) (n-C18:1), EC 1.3.1.10
   H+ + NADPH + Trans-3-cis-11-vacceoyl-[acyl-carrier protein] → NADP+ + Cis-octadec-11-enoyl-[acyl-carrier protein] (n-C18:1)  (cytosol)
   Genes: fabI

45. Acyl-[acyl-carrier-protein] synthetase  (n-C16:0), EC 6.2.1.20
   Acyl carrier protein + ATP + Hexadecanoate (n-C16:0) → AMP + Palmitoyl-ACP (n-C16:0ACP) + Diphosphate  (cytosol)
   Genes: aas or (acpP and aas)

46. Fatty-acyl-ACP hydrolase, EC 3.1.2.14
   H2O + Palmitoyl-ACP (n-C16:0ACP) → Acyl carrier protein + H+ + Hexadecanoate (n-C16:0)  (cytosol)
   Genes: GAPWK_RS04605

47. Acyl-[acyl-carrier-protein] synthetase  (n-C16:1)
   Acyl carrier protein + ATP + Hexadecenoate (n-C16:1) → AMP + Cis-hexadec-9-enoyl-[acyl-carrier protein] (n-C16:1) + Diphosphate  (cytosol)
   Genes: aas or (acpP and aas)

48. Fatty-acyl-ACP hydrolase, EC 3.1.2.14
   H2O + Cis-hexadec-9-enoyl-[acyl-carrier protein] (n-C16:1) → Acyl carrier protein + H+ + Hexadecenoate (n-C16:1)  (cytosol)
   Genes: GAPWK_RS04605

49. Acyl-[acyl-carrier-protein] synthetase  (n-C18:1)
   Acyl carrier protein + ATP + Octadecenoate (n-C18:1) → AMP + Cis-octadec-11-enoyl-[acyl-carrier protein] (n-C18:1) + Diphosphate  (cytosol)
   Genes: aas or (acpP and aas)

50. Acyl-[acyl-carrier-protein] synthetase  (n-C18:0), EC 6.2.1.20
   Acyl carrier protein + ATP + Octadecanoate (n-C18:0) → AMP + Octadecanoyl-ACP (n-C18:0ACP) + Diphosphate  (cytosol)
   Genes: acpP and aas

51. Acyl-[acyl-carrier-protein] synthetase  (n-C12:0), EC 6.2.1.
   Acyl carrier protein + ATP + Dodecanoate (n-C12:0) → AMP + Dodecanoyl-ACP (n-C12:0ACP) + Diphosphate  (cytosol)
   Genes: acpP and aas

52. Fatty-acyl-ACP hydrolase, EC 3.1.2.21
   Dodecanoyl-ACP (n-C12:0ACP) + H2O → Acyl carrier protein + Dodecanoate (n-C12:0) + H+  (cytosol)
   Genes: GAPWK_RS04605

53. Acyl-[acyl-carrier-protein] synthetase  (n-C10:0), EC 6.2.1.20
   Acyl carrier protein + ATP + Decanoate (n-C10:0) → AMP + Decanoyl-ACP (n-C10:0ACP) + Diphosphate  (cytosol)
   Genes: acpP and aas

54. Fatty-acyl-ACP hydrolase, EC 3.1.2.21
   Decanoyl-ACP (n-C10:0ACP) + H2O → Acyl carrier protein + Decanoate (n-C10:0) + H+  (cytosol)
   Genes: GAPWK_RS04605

55. Acyl-[acyl-carrier-protein] synthetase  (n-C8:0), EC 6.2.1.
   Acyl carrier protein + ATP + Octanoate (n-C8:0) → AMP + Octanoyl-ACP (n-C8:0ACP) + Diphosphate  (cytosol)
   Genes: acpP and aas

56. Fatty-acyl-ACP hydrolase, EC 3.1.2.21
   H2O + Octanoyl-ACP (n-C8:0ACP) → Acyl carrier protein + H+ + Octanoate (n-C8:0)  (cytosol)
   Genes: GAPWK_RS04605

57. Enoyl-[acyl-carrier-protein] reductase (NADPH) (n-C16:1), EC 1.3.1.10
   H+ + NADPH + Trans-3-cis-9-palmitoleoyl-[acyl-carrier protein] → Cis-hexadec-9-enoyl-[acyl-carrier protein] (n-C16:1) + NADP+  (cytosol)
   Genes: fabI

58. Fatty-acyl-ACP hydrolase, EC 3.1.2.14
   H2O + Cis-tetradec-7-enoyl-[acyl-carrier protein] (n-C14:1) → Acyl carrier protein + H+ + Tetradecenoate (n-C14:1)  (cytosol)
   Genes: GAPWK_RS04605

59. Enoyl-[acyl-carrier-protein] reductase (NADPH) (n-C16:0), EC 1.3.1.10
   H+ + NADPH + Trans-Hexadec-2-enoyl-[acyl-carrier protein] → NADP+ + Palmitoyl-ACP (n-C16:0ACP)  (cytosol)
   Genes: fabI

60. Enoyl-[acyl-carrier-protein] reductase (NADPH) (n-C14:0), EC 2.3.1.86
   H+ + NADPH + Trans-Tetradec-2-enoyl-[acyl-carrier protein] → Myristoyl-ACP (n-C14:0ACP) + NADP+  (cytosol)
   Genes: fabI

61. Enoyl-[acyl-carrier-protein] reductase (NADPH) (n-C12:0), EC 2.3.1.86
   H+ + NADPH + Trans-Dodec-2-enoyl-[acyl-carrier protein] → Dodecanoyl-ACP (n-C12:0ACP) + NADP+  (cytosol)
   Genes: fabI

62. Enoyl-[acyl-carrier-protein] reductase (NADPH) (n-C10:0), EC 2.3.1.86
   H+ + NADPH + Trans-Dec-2-enoyl-[acyl-carrier protein] → Decanoyl-ACP (n-C10:0ACP) + NADP+  (cytosol)
   Genes: fabI

63. Trans-2-decenoyl-ACP isomerase
   Trans-Dec-2-enoyl-[acyl-carrier protein] ⇌ Cis-dec-3-enoyl-[acyl-carrier protein] (n-C10:1)  (cytosol)
   Genes: fabA

64. 3-oxoacyl-[acyl-carrier-protein] synthase (n-C12:1), EC 2.3.1.41
   Cis-dec-3-enoyl-[acyl-carrier protein] (n-C10:1) + H+ + Malonyl-[acyl-carrier protein] → 3-oxo-cis-dodec-5-enoyl-[acyl-carrier protein] + Acyl carrier protein + CO2  (cytosol)
   Genes: fabB

65. 3-oxoacyl-[acyl-carrier-protein] reductase (n-C12:1), EC 1.1.1.100
   3-oxo-cis-dodec-5-enoyl-[acyl-carrier protein] + H+ + NADPH → (R)-3-hydroxy-cis-dodec-5-enoyl-[acyl-carrier protein] + NADP+  (cytosol)
   Genes: GAPWK_RS06240 or GAPWK_RS11185 or fabG

66. 3-hydroxyacyl-[acyl-carrier-protein] dehydratase (n-C12:1), EC 4.2.1.61
   (R)-3-hydroxy-cis-dodec-5-enoyl-[acyl-carrier protein] → H2O + Trans-3-cis-5-dodecenoyl-[acyl-carrier protein]  (cytosol)
   Genes: fabA or fabZ

67. Enoyl-[acyl-carrier-protein] reductase (NADH) (n-C12:1), EC 1.3.1.9
   H+ + NADH + Trans-3-cis-5-dodecenoyl-[acyl-carrier protein] → Cis-dodec-5-enoyl-[acyl-carrier protein] (n-C12:1) + NAD+  (cytosol)
   Genes: fabI

68. 3-oxoacyl-[acyl-carrier-protein] synthase (n-C14:1), EC 2.3.1.41
   Cis-dodec-5-enoyl-[acyl-carrier protein] (n-C12:1) + H+ + Malonyl-[acyl-carrier protein] → 3-oxo-cis-myristol-7-eoyl-[acyl-carrier protein] + Acyl carrier protein + CO2  (cytosol)
   Genes: fabB

69. 3-oxoacyl-[acyl-carrier-protein] reductase (n-C14:1), EC 1.1.1.100
   3-oxo-cis-myristol-7-eoyl-[acyl-carrier protein] + H+ + NADPH → (R)-3-hydroxy-cis-myristol-7-eoyl-[acyl-carrier protein] + NADP+  (cytosol)
   Genes: GAPWK_RS06240 or GAPWK_RS11185 or fabG

70. 3-hydroxyacyl-[acyl-carrier-protein] dehydratase (n-C14:1), EC 4.2.1.61
   (R)-3-hydroxy-cis-myristol-7-eoyl-[acyl-carrier protein] → H2O + Trans-3-cis-7-myristoleoyl-[acyl-carrier protein]  (cytosol)
   Genes: fabA or fabZ

71. Enoyl-[acyl-carrier-protein] reductase (NADH) (n-C14:1), EC 1.3.1.9
   H+ + NADH + Trans-3-cis-7-myristoleoyl-[acyl-carrier protein] → NAD+ + Cis-tetradec-7-enoyl-[acyl-carrier protein] (n-C14:1)  (cytosol)
   Genes: fabI

72. Enoyl-[acyl-carrier-protein] reductase (NADPH) (n-C14:1), EC 1.3.1.10
   H+ + NADPH + Trans-3-cis-7-myristoleoyl-[acyl-carrier protein] → NADP+ + Cis-tetradec-7-enoyl-[acyl-carrier protein] (n-C14:1)  (cytosol)
   Genes: fabI

73. Enoyl-[acyl-carrier-protein] reductase (NADPH) (n-C12:1), EC 1.3.1.10
   H+ + NADPH + Trans-3-cis-5-dodecenoyl-[acyl-carrier protein] → Cis-dodec-5-enoyl-[acyl-carrier protein] (n-C12:1) + NADP+  (cytosol)
   Genes: fabI

74. Enoyl-[acyl-carrier-protein] reductase (NADPH) (n-C8:0), EC 2.3.1.86
   H+ + NADPH + Trans-Oct-2-enoyl-[acyl-carrier protein] → NADP+ + Octanoyl-ACP (n-C8:0ACP)  (cytosol)
   Genes: fabI

75. Enoyl-[acyl-carrier-protein] reductase (NADPH) (n-C6:0), EC 2.3.1.86
   H+ + NADPH + Trans-Hex-2-enoyl-[acyl-carrier protein] → Hexanoyl-ACP (n-C6:0ACP) + NADP+  (cytosol)
   Genes: fabI

76. Enoyl-[acyl-carrier-protein] reductase (NADPH) (n-C4:0), EC 2.3.1.86
   But-2-enoyl-[acyl-carrier protein] + H+ + NADPH → Butyryl-ACP (n-C4:0ACP) + NADP+  (cytosol)
   Genes: fabI

77. D-alanine-D-alanine ligase (reversible), EC 6.3.2.4
   2 D-Alanine + ATP ⇌ ADP + D-Alanyl-D-alanine + H+ + Phosphate  (cytosol)
   Genes: GAPWK_RS02530

78. UDP-N-acetylmuramoyl-L-alanyl-D-glutamyl-meso-2,6-diaminopimeloyl-D-alanyl-D-alanine synthetase, EC 6.3.2.10
   D-Alanyl-D-alanine + ATP + UDP-N-acetylmuramoyl-L-alanyl-D-gamma-glutamyl-meso-2,6-diaminopimelate → ADP + H+ + Phosphate + UDP-N-acetylmuramoyl-L-alanyl-D-glutamyl-meso-2,6-diaminopimeloyl-D-alanyl-D-alanine  (cytosol)
   Genes: murF

79. Phospho-N-acetylmuramoyl-pentapeptide-transferase (meso-2,6-diaminopimelate), EC 2.7.8.13
   Undecaprenyl phosphate + UDP-N-acetylmuramoyl-L-alanyl-D-glutamyl-meso-2,6-diaminopimeloyl-D-alanyl-D-alanine → Undecaprenyl-diphospho-N-acetylmuramoyl-L-alanyl-D-glutamyl-meso-2,6-diaminopimeloyl-D-alanyl-D-alanine + UMP  (cytosol)
   Genes: mraY

80. UDP-N-acetylglucosamine-N-acetylmuramyl-(pentapeptide)pyrophosphoryl-undecaprenol N-acetylglucosamine transferase, EC 2.4.1.227
   UDP-N-acetyl-D-glucosamine + Undecaprenyl-diphospho-N-acetylmuramoyl-L-alanyl-D-glutamyl-meso-2,6-diaminopimeloyl-D-alanyl-D-alanine → H+ + Undecaprenyl-diphospho-N-acetylmuramoyl-(N-acetylglucosamine)-L-ala-D-glu-meso-2,6-diaminopimeloyl-D-ala-D-ala + UDP  (cytosol)
   Genes: murG

81. Fatty-acid-CoA ligase (tetradecenoate transport via vectoral Co-A coupling)
   ATP [cytosol] + CoA [cytosol] + H+ [periplasm] + Tetradecenoate (n-C14:1) [periplasm] → AMP [cytosol] + H+ [cytosol] + Diphosphate [cytosol] + Tetradecenoyl-CoA (n-C14:1CoA) [cytosol]

82. Fatty-acid-CoA thioesterase (tetradecenoate)
   H2O + Tetradecenoyl-CoA (n-C14:1CoA) → CoA + H+ + Tetradecenoate (n-C14:1)  (cytosol)

83. Fatty-acid-CoA ligase (hexadecenoate transport via vectoral Co-A coupling)
   ATP [cytosol] + CoA [cytosol] + H+ [periplasm] + Hexadecenoate (n-C16:1) [periplasm] → AMP [cytosol] + H+ [cytosol] + Hexadecenoyl-CoA (n-C16:1CoA) [cytosol] + Diphosphate [cytosol]

84. Fatty-acid-CoA thioesterase (hexadecenoate)
   H2O + Hexadecenoyl-CoA (n-C16:1CoA) → CoA + H+ + Hexadecenoate (n-C16:1)  (cytosol)

85. Glucose-1-phosphate thymidylyltransferase, EC 2.7.7.24
   DTTP + D-Glucose 1-phosphate + H+ → DTDPglucose + Diphosphate  (cytosol)
   Genes: rfbA

86. DTDPglucose 4,6-dehydratase, EC 4.2.1.46
   DTDPglucose → DTDP-4-dehydro-6-deoxy-D-glucose + H2O  (cytosol)
   Genes: rfbB

87. DTDP-4-dehydrorhamnose 3,5-epimerase, EC 5.1.3.13
   DTDP-4-dehydro-6-deoxy-D-glucose → DTDP-4-dehydro-6-deoxy-L-mannose  (cytosol)
   Genes: rfbC

88. DTDP-4-dehydrorhamnose reductase, EC 1.1.1.133
   DTDP-4-dehydro-6-deoxy-L-mannose + H+ + NADPH → DTDP-L-rhamnose + NADP+  (cytosol)
   Genes: rfbD

89. UTP-glucose-1-phosphate uridylyltransferase (irreversible), EC 2.7.7.9
   D-Glucose 1-phosphate + H+ + UTP → Diphosphate + UDPglucose  (cytosol)
   Genes: galU

90. Glutamine-fructose-6-phosphate transaminase, EC 2.6.1.16
   D-Fructose 6-phosphate + L-Glutamine → D-Glucosamine 6-phosphate + L-Glutamate  (cytosol)
   Genes: GAPWK_RS13720

91. Phosphoglucosamine mutase, EC 5.4.2.10
   D-Glucosamine 1-phosphate ⇌ D-Glucosamine 6-phosphate  (cytosol)
   Genes: glmM

92. Glutamate racemase, EC 5.1.1.3
   D-Glutamate ⇌ L-Glutamate  (cytosol)
   Genes: WP_025316495.1

93. Myo-inositol 1-phosphatase, EC 3.1.3.25
   H2O + 1D-myo-Inositol 1-phosphate → Myo-Inositol + Phosphate  (cytosol)
   Genes: suhB

94. Phosphlipase A (phosphatidylethanolamine)
   H2O + 0.02 Phosphatidylethanolamine (ecoli) → H+ + 0.36 Hexadecanoate (n-C16:0) + 0.07 Hexadecenoate (n-C16:1) + 0.5 Octadecenoate (n-C18:1) + 0.02 Tetradecanoate (n-C14:0) + 0.05 Tetradecenoate (n-C14:1) + 0.02 Acyl-glycerophosphoethanolamine (E.coli)  (cytosol)

95. Lysophospholipase L (acyl-glycerophosphoethanolamine)
   H2O + 0.02 Acyl-glycerophosphoethanolamine (E.coli) → Sn-Glycero-3-phosphoethanolamine + H+ + 0.36 Hexadecanoate (n-C16:0) + 0.07 Hexadecenoate (n-C16:1) + 0.5 Octadecenoate (n-C18:1) + 0.02 Tetradecanoate (n-C14:0) + 0.05 Tetradecenoate (n-C14:1)  (cytosol)

96. UDP-N-acetylglucosamine diphosphorylase, EC 2.7.7.23
   N-Acetyl-D-glucosamine 1-phosphate + H+ + UTP → Diphosphate + UDP-N-acetyl-D-glucosamine  (cytosol)

97. UDP-N-acetylglucosamine 1-carboxyvinyltransferase, EC 2.5.1.7
   Phosphoenolpyruvate + UDP-N-acetyl-D-glucosamine → Phosphate + UDP-N-acetyl-3-O-(1-carboxyvinyl)-D-glucosamine  (cytosol)
   Genes: murA

98. UDP-N-acetylenolpyruvoylglucosamine reductase, EC 1.3.1.98
   H+ + NADPH + UDP-N-acetyl-3-O-(1-carboxyvinyl)-D-glucosamine → NADP+ + UDP-N-acetylmuramate  (cytosol)
   Genes: murB

99. UDP-N-acetylmuramoyl-L-alanine synthetase, EC 6.3.2.8
   L-Alanine + ATP + UDP-N-acetylmuramate → ADP + H+ + Phosphate + UDP-N-acetylmuramoyl-L-alanine  (cytosol)
   Genes: murC

100. UDP-N-acetylmuramoyl-L-alanyl-D-glutamate synthetase, EC 6.3.2.9
   ATP + D-Glutamate + UDP-N-acetylmuramoyl-L-alanine → ADP + H+ + Phosphate + UDP-N-acetylmuramoyl-L-alanyl-D-glutamate  (cytosol)
   Genes: murD

101. UDP-N-acetylmuramoyl-L-alanyl-D-glutamyl-meso-2,6-diaminopimelate synthetase, EC 6.3.2.13
   Meso-2,6-Diaminoheptanedioate + ATP + UDP-N-acetylmuramoyl-L-alanyl-D-glutamate → ADP + H+ + Phosphate + UDP-N-acetylmuramoyl-L-alanyl-D-gamma-glutamyl-meso-2,6-diaminopimelate  (cytosol)
   Genes: murE

102. Undecaprenyl-diphosphatase
   H2O + Undecaprenyl diphosphate → H+ + Phosphate + Undecaprenyl phosphate  (cytosol)
   Genes: GAPWK_RS04430 or GAPWK_RS09555

Genes: fabA, fabZ, GAPWK_RS06240, GAPWK_RS11185, fabG, fabB, fabF, aas, acpP, GAPWK_RS02530, fabI, GAPWK_RS04605, rfbA, galU, GAPWK_RS13720, WP_025316495.1, suhB, mraY, glmM, rfbC, rfbD, rfbB, murE, murA, murG, murD, murC, murB, GAPWK_RS04430, GAPWK_RS09555, murF

Subsystem: Cell Envelope Biosynthesis